test (arendma/Crekapp): Retinol metabolism
Organism: an organism or community that the file does not name
38 reactions and 15 genes.

- beta-Carotene [chloroplast] + O2 [chloroplast] + 2.354e-05 prot_A8I9T9 [cytosol] → 2 all-trans-Retinal [chloroplast]. beta-carotene 15,15'-monooxygenase (No1), encoded by A8I9T9.
- NAD+ + 11-cis-Retinol → H+ + NADH + 11-cis-Retinal in the eyespot. 11-cis-retinol:NAD oxidoreductase (EC 1.1.1.-), no gene assigned.
- 2 H+ + 11-cis-Retinal → H2O + Rhodopsin in the eyespot. rhodopsin retinyltransferase (spontaneous), encoded by A0A2K3E4T1 or A0A2K3CXC9 or A0A2K3E007 or A0A2K3E024 or Q8RUT8 or A0A2K3D7N7.
- 1.6 photon (451 to 526 nm, blue/green) + Rhodopsin → Bathorhodopsin in the eyespot. rhodopsin photoisomerase (spontaneous, light-requiring), encoded by A0A2K3E4T1 or A0A2K3CXC9 or A0A2K3E007 or A0A2K3E024 or Q8RUT8 or A0A2K3D7N7.
- Bathorhodopsin → Lumirhodopsin in the eyespot. bathorhodopsin isomerase (spontaneous), encoded by A0A2K3E4T1 or A0A2K3CXC9 or A0A2K3E007 or A0A2K3E024 or Q8RUT8 or A0A2K3D7N7.
- Lumirhodopsin → Metarhodopsin in the eyespot. lumirhodopsin isomerase (spontaneous), encoded by A0A2K3E4T1 or A0A2K3CXC9 or A0A2K3E007 or A0A2K3E024 or Q8RUT8 or A0A2K3D7N7.
- H2O + Metarhodopsin → 2 H+ + all-trans-Retinal in the eyespot. metarhodopsin hydrolase (spontaneous), encoded by A0A2K3E4T1 or A0A2K3CXC9 or A0A2K3E007 or A0A2K3E024 or Q8RUT8 or A0A2K3D7N7.
- H+ + NADH + all-trans-Retinal → NAD+ + all-trans-Retinol in the eyespot. retinol:NAD oxidoreductase (EC 1.1.1.-), no gene assigned.
- NAD+ + all-trans-Retinol → H+ + NADH + all-trans-Retinal in the eyespot. retinol:NAD oxidoreductase (reversible) (EC 1.1.1.-), no gene assigned.
- H+ + NADPH + all-trans-Retinal → NADP+ + all-trans-Retinol in the eyespot. retinol: NADP oxidoreductase (EC 1.1.1.-), no gene assigned.
- NADP+ + all-trans-Retinol → H+ + NADPH + all-trans-Retinal in the eyespot. retinol: NADP oxidoreductase (reversible) (EC 1.1.1.-), no gene assigned.
- Acetyl-CoA + all-trans-Retinol → pmet_RETINOLACACT in the eyespot. acetyl-CoA:retinol O-acyltransferase (arm), encoded by A0A2K3E7S4 or R9YW17 or A8IXB2 or A8J110 or A8INZ7.
- 0.00030193 prot_A0A2K3E7S4 [cytosol] + pmet_RETINOLACACT [eyespot] → CoA [eyespot] + all-trans-Retinyl acetate [eyespot]. acetyl-CoA:retinol O-acyltransferase (No1), encoded by A0A2K3E7S4.
- H2O [eyespot] + all-trans-Retinyl acetate [eyespot] + 7.1225e-07 prot_A8I9T9 [cytosol] → Acetate [eyespot] + H+ [eyespot] + 11-cis-Retinol [eyespot]. all-trans-retinyl ester isomerohydrolase (acetate-utilizing) (No1), encoded by A8I9T9.
- NADP+ + 11-cis-Retinol → H+ + NADPH + 11-cis-Retinal in the eyespot. 11-cis-retinol: NADP oxidoreductase (EC 1.1.1.-), no gene assigned.
- H+ + NADH + 11-cis-Retinal → NAD+ + 11-cis-Retinol in the eyespot. 11-cis-retinol:NAD oxidoreductase (reversible) (EC 1.1.1.-), no gene assigned.
- Palmitoyl-CoA (n-C16:0CoA) + 11-cis-Retinol → pmet_CRETINOLPMTACT in the eyespot. palmitoyl-CoA:retinol O-acyltransferase (cis-retinol) (arm), encoded by A0A2K3E7S4 or R9YW17 or A8IXB2 or A8J110 or A8INZ7.
- 0.00030193 prot_A0A2K3E7S4 [cytosol] + pmet_CRETINOLPMTACT [eyespot] → CoA [eyespot] + 11-cis-Retinyl palmitate [eyespot]. palmitoyl-CoA:retinol O-acyltransferase (cis-retinol) (No1), encoded by A0A2K3E7S4.
- 7.1408e-08 prot_R9YW17 [cytosol] + pmet_CRETINOLPMTACT [eyespot] → CoA [eyespot] + 11-cis-Retinyl palmitate [eyespot]. palmitoyl-CoA:retinol O-acyltransferase (cis-retinol) (No2), encoded by R9YW17.
- 7.1408e-08 prot_A8IXB2 [cytosol] + pmet_CRETINOLPMTACT [eyespot] → CoA [eyespot] + 11-cis-Retinyl palmitate [eyespot]. palmitoyl-CoA:retinol O-acyltransferase (cis-retinol) (No3), encoded by A8IXB2.
- 7.1408e-08 prot_A8J110 [cytosol] + pmet_CRETINOLPMTACT [eyespot] → CoA [eyespot] + 11-cis-Retinyl palmitate [eyespot]. palmitoyl-CoA:retinol O-acyltransferase (cis-retinol) (No4), encoded by A8J110.
- 7.1408e-08 prot_A8INZ7 [cytosol] + pmet_CRETINOLPMTACT [eyespot] → CoA [eyespot] + 11-cis-Retinyl palmitate [eyespot]. palmitoyl-CoA:retinol O-acyltransferase (cis-retinol) (No5), encoded by A8INZ7.
- H+ + NADPH + 11-cis-Retinal → NADP+ + 11-cis-Retinol in the eyespot. 11-cis-retinol: NADP oxidoreductase (reversible) (EC 1.1.1.-), no gene assigned.
- 7.1408e-08 prot_R9YW17 [cytosol] + pmet_RETINOLACACT [eyespot] → CoA [eyespot] + all-trans-Retinyl acetate [eyespot]. acetyl-CoA:retinol O-acyltransferase (No2), encoded by R9YW17.
- 7.1408e-08 prot_A8IXB2 [cytosol] + pmet_RETINOLACACT [eyespot] → CoA [eyespot] + all-trans-Retinyl acetate [eyespot]. acetyl-CoA:retinol O-acyltransferase (No3), encoded by A8IXB2.
- 7.1408e-08 prot_A8J110 [cytosol] + pmet_RETINOLACACT [eyespot] → CoA [eyespot] + all-trans-Retinyl acetate [eyespot]. acetyl-CoA:retinol O-acyltransferase (No4), encoded by A8J110.
- 7.1408e-08 prot_A8INZ7 [cytosol] + pmet_RETINOLACACT [eyespot] → CoA [eyespot] + all-trans-Retinyl acetate [eyespot]. acetyl-CoA:retinol O-acyltransferase (No5), encoded by A8INZ7.
- H+ + NADPH + all-trans-Retinol → pmet_RETINOLSAT in the eyespot. retinol saturase (arm), encoded by A8J3K3 or A0A2K3CSZ6 or A0A2K3DFE7.
- pmet_RETINOLSAT [eyespot] + 1.9026e-08 prot_A8J3K3 [cytosol] → all-trans-13,14-Dihydroretinol [eyespot] + NADP+ [eyespot]. retinol saturase (No1), encoded by A8J3K3.
- 1.9026e-08 prot_A0A2K3CSZ6 [cytosol] + pmet_RETINOLSAT [eyespot] → all-trans-13,14-Dihydroretinol [eyespot] + NADP+ [eyespot]. retinol saturase (No2), encoded by A0A2K3CSZ6.
- 1.9026e-08 prot_A0A2K3DFE7 [cytosol] + pmet_RETINOLSAT [eyespot] → all-trans-13,14-Dihydroretinol [eyespot] + NADP+ [eyespot]. retinol saturase (No3), encoded by A0A2K3DFE7.
- Palmitoyl-CoA (n-C16:0CoA) + all-trans-Retinol → pmet_TRETINOLPMTACT in the eyespot. palmitoyl-CoA:retinol O-acyltransferase (trans-retinol) (arm), encoded by A0A2K3E7S4 or R9YW17 or A8IXB2 or A8J110 or A8INZ7.
- 0.00030193 prot_A0A2K3E7S4 [cytosol] + pmet_TRETINOLPMTACT [eyespot] → CoA [eyespot] + all-trans-Retinyl palmitate [eyespot]. palmitoyl-CoA:retinol O-acyltransferase (trans-retinol) (No1), encoded by A0A2K3E7S4.
- H2O [eyespot] + all-trans-Retinyl palmitate [eyespot] + 7.1225e-07 prot_A8I9T9 [cytosol] → H+ [eyespot] + Hexadecanoate (n-C16:0) [eyespot] + 11-cis-Retinol [eyespot]. all-trans-retinyl ester isomerohydrolase (palmitate-utilizing) (No1), encoded by A8I9T9.
- 6.8757e-06 prot_R9YW17 [cytosol] + pmet_TRETINOLPMTACT [eyespot] → CoA [eyespot] + all-trans-Retinyl palmitate [eyespot]. palmitoyl-CoA:retinol O-acyltransferase (trans-retinol) (No2), encoded by R9YW17.
- 6.8757e-06 prot_A8IXB2 [cytosol] + pmet_TRETINOLPMTACT [eyespot] → CoA [eyespot] + all-trans-Retinyl palmitate [eyespot]. palmitoyl-CoA:retinol O-acyltransferase (trans-retinol) (No3), encoded by A8IXB2.
- 6.8757e-06 prot_A8J110 [cytosol] + pmet_TRETINOLPMTACT [eyespot] → CoA [eyespot] + all-trans-Retinyl palmitate [eyespot]. palmitoyl-CoA:retinol O-acyltransferase (trans-retinol) (No4), encoded by A8J110.
- 6.8757e-06 prot_A8INZ7 [cytosol] + pmet_TRETINOLPMTACT [eyespot] → CoA [eyespot] + all-trans-Retinyl palmitate [eyespot]. palmitoyl-CoA:retinol O-acyltransferase (trans-retinol) (No5), encoded by A8INZ7.

Genes: A0A2K3E4T1, A0A2K3CXC9, A0A2K3E007, A0A2K3E024, Q8RUT8, A0A2K3D7N7, A8I9T9, A0A2K3E7S4, R9YW17, A8IXB2, A8J110, A8INZ7, A8J3K3, A0A2K3CSZ6, A0A2K3DFE7